# Cationic antimicrobial peptide (CAMP) resistance - Edwardsiella sp. EA181011
KEGG pathway edw01503
Organism: Edwardsiella sp. EA181011 (Prokaryotes > Bacteria > Enterobacteria > Edwardsiella)
Derived from the reference map by orthology, which does not show that the pathway is active here.
Only part of this genome's gene assignments is listed here.
Class: Human Diseases > Drug resistance: antimicrobial

Interactions and regulation (reference wiring, genes placed by orthology)
  C18G peptide activates QY76_09925 [phoQ].
  QY76_09925 [phoQ] activates QY76_09930 [phoP].
  QY76_09930 [phoP] induces expression of QY76_07075 [pagP], QY76_13735 [arnB], QY76_13730 [arnC], QY76_13725 [arnA], arnT and QY76_13705 [arnF].
  QY76_00935 [basS] activates QY76_00930 [basR].
  QY76_00930 [basR] induces expression of QY76_13735 [arnB], QY76_13730 [arnC], QY76_13725 [arnA], arnT, QY76_13705 [arnF] and QY76_14165 [eptA].
  cpxA activates QY76_03320 [cpxR].
  QY76_03320 [cpxR] induces expression of amiC/QY76_01155 [amiABC]/QY76_14595 [amiABC], QY76_06610 [degP], QY76_03040 [dsbA]/QY76_14930 [dsbA] and QY76_04225 [PPIA].
  QY76_16580 [lpxA] activates KDO2-lipid A.

Genes
  QY76_16580: UDP-N-acetylglucosamine acyltransferase [K00677; EC 2.3.1.129]
  QY76_01155: N-acetylmuramoyl-L-alanine amidase [K01448; EC 3.5.1.28]
  QY76_14595: N-acetylmuramoyl-l-alanine amidase I [K01448; EC 3.5.1.28]
  amiC (QY76_16750): N-acetylmuramoyl-L-alanine amidase [K01448; EC 3.5.1.28]
  QY76_03040: protein disulfide isomerase [K03673; EC 1.8.4.15]
  QY76_14930: protein disulfide isomerase [K03673; EC 1.8.4.15]
  QY76_14165: hydrolase [K03760; EC 2.7.8.43]
  QY76_04225: peptidylprolyl isomerase [K03767; EC 5.2.1.8]
  QY76_06610: serine endoprotease [K04771; EC 3.4.21.107]
  arnT (QY76_13715): 4-amino-4-deoxy-L-arabinose transferase [K07264; EC 2.4.2.43]
  QY76_09925: sensor protein PhoQ [K07637; EC 2.7.13.3]
  cpxA (QY76_03315): two-component sensor protein [K07640; EC 2.7.13.3]
  QY76_00935: sensor protein BasS/PmrB [K07643; EC 2.7.13.3]
  QY76_09930: transcriptional regulator [K07660]
  QY76_03320: transcriptional regulator [K07662]
  QY76_00930: XRE family transcriptional regulator [K07771]
  QY76_13735: UDP-4-amino-4-deoxy-L-arabinose-oxoglutarate aminotransferase [K07806; EC 2.6.1.87]
  QY76_13725: UDP-4-amino-4-deoxy-L-arabinose formyltransferase [K10011; EC 2.1.2.13, 1.1.1.305]
  QY76_13730: UDP phosphate 4-deoxy-4-formamido-L-arabinose transferase [K10012; EC 2.4.2.53]
  QY76_01845: membrane protein [K12340]
  QY76_13705: membrane protein [K12963]
  QY76_07075: Lipid A palmitoyltransferase PagP [K12973; EC 2.3.1.251]
  QY76_10930: peptide ABC transporter ATP-binding protein [K19230]
